Pathway: Metabolic pathways - Mycobacterium avium subsp. paratuberculosis E93 (part 8 of 8)
KEGG pathway mavu01100
Organism: Mycobacterium avium subsp. paratuberculosis E93 (Prokaryotes > Bacteria > Actinomycetota > Mycobacterium)
Genes are placed on KEGG's reference pathway by orthology. The organism may not use every step.

[Further reactions]
* D-Glucose 6-phosphate <=> D-Glucose. ATP + D-Glucose <=> ADP + D-Glucose 6-phosphate (R00299, EC 2.7.1.2). Catalysed by glucokinase: RE97_21150.
* D-Glucose 6-phosphate <=> D-Fructose 6-phosphate (R00771, EC 5.3.1.9). Catalysed by glucose-6-phosphate isomerase: RE97_14765.
* D-Glucose 6-phosphate <=> 1D-myo-Inositol 3-phosphate (R07324, EC 5.5.1.4). Catalysed by myo-inositol-1-phosphate synthase: RE97_18980.
* D-Ornithine <=> 5-Amino-2-oxopentanoic acid. D-Ornithine + H2O + Oxygen <=> 5-Amino-2-oxopentanoic acid + Ammonia + Hydrogen peroxide (R02457, EC 1.4.3.3). Catalysed by D-amino-acid oxidase: RE97_11005.
* Glutathione <=> Cys-Gly. Glutathione + H2O <=> Cys-Gly + L-Glutamate (R00494, EC 3.4.19.13). Catalysed by gamma-glutamyltranspeptidase / glutathione hydrolase: RE97_16200.
* Cys-Gly <=> Glycine + L-Cysteine. Cys-Gly + H2O <=> L-Cysteine + Glycine (R00899, EC 3.4.11.1, 3.4.11.2). Catalysed by leucyl aminopeptidase: RE97_09370; aminopeptidase N: RE97_07650.
* Glutathione <=> (5-L-Glutamyl)-L-amino acid. Glutathione + L-Amino acid <=> Cys-Gly + (5-L-Glutamyl)-L-amino acid (R01262, EC 2.3.2.2). Catalysed by gamma-glutamyltranspeptidase / glutathione hydrolase: RE97_16200.
* R-S-Glutathione <=> R-S-Cysteinylglycine. R-S-Glutathione + H2O <=> R-S-Cysteinylglycine + L-Glutamate (R03916, EC 2.3.2.2). Catalysed by gamma-glutamyltranspeptidase / glutathione hydrolase: RE97_16200.
* R-S-Cysteinylglycine <=> S-Substituted L-cysteine. R-S-Cysteinylglycine + H2O <=> S-Substituted L-cysteine + Glycine (R04951, EC 3.4.11.1, 3.4.11.2). Catalysed by leucyl aminopeptidase: RE97_09370; aminopeptidase N: RE97_07650.
* L-Fuculose 1-phosphate <=> Glycerone phosphate. L-Fuculose 1-phosphate <=> Glycerone phosphate + (S)-Lactaldehyde (R02262, EC 4.1.2.17). Catalysed by L-fuculose-phosphate aldolase: RE97_13890, RE97_21500.
* L-Fucose <=> L-Fucono-1,5-lactone. L-Fucose + NAD+ <=> L-Fucono-1,5-lactone + NADH + H+ (R08926, EC 1.1.1.122). Catalysed by D-threo-aldose 1-dehydrogenase: RE97_14445.
* Nitroalkane <=> Nitrite. Ethylnitronate + Oxygen + Reduced FMN <=> Acetaldehyde + Nitrite + FMN + H2O (R00025, EC 1.13.12.16). Catalysed by nitronate monooxygenase: RE97_00685, RE97_04510.
* Peptide <=> L-Proline. Peptide + H2O <=> L-Proline + Peptide (R00135, EC 3.4.11.5). Catalysed by proline iminopeptidase: RE97_15790.
* L-Asparagine <=> L-Aspartate. L-Asparagine + H2O <=> L-Aspartate + Ammonia (R00485, EC 3.5.1.1). Catalysed by L-asparaginase: RE97_12950.
* L-Asparagine <=> L-Aspartate. ATP + L-Aspartate + L-Glutamine + H2O <=> AMP + Diphosphate + L-Asparagine + L-Glutamate (R00578, EC 6.3.5.4). Catalysed by asparagine synthase (glutamine-hydrolysing): RE97_09430, RE97_12065.
* ITP <=> IMP. ITP + H2O <=> IMP + Diphosphate (R00720, EC 3.6.1.66). Catalysed by XTP/dITP diphosphohydrolase: RE97_06950; nucleoside triphosphate diphosphatase: RE97_14270.
* ITP <=> IDP. ATP + IDP <=> ADP + ITP (R00722, EC 2.7.4.6). Catalysed by nucleoside-diphosphate kinase: RE97_07750.
* Ethanol <=> Acetaldehyde. Ethanol + NADP+ <=> Acetaldehyde + NADPH + H+ (R00746, EC 1.1.1.2). Catalysed by alcohol dehydrogenase (NADP+): RE97_03440.
* Ethanol <=> Acetaldehyde. Ethanol + NAD+ <=> Acetaldehyde + NADH + H+ (R00754, EC 1.1.1.1). Catalysed by S-(hydroxymethyl)glutathione dehydrogenase / alcohol dehydrogenase: RE97_16260; alcohol dehydrogenase, propanol-preferring: RE97_11290.
* Mannitol <=> D-Fructose. Mannitol + NAD+ <=> D-Fructose + NADH + H+ (R00868, EC 1.1.1.67). Catalysed by mannitol 2-dehydrogenase: RE97_14825, RE97_14835, RE97_19530.
* D-Sorbitol <=> D-Fructose. D-Sorbitol + NAD+ <=> D-Fructose + NADH + H+ (R00875, EC 1.1.1.14). Catalysed by L-iditol 2-dehydrogenase: RE97_00860.
* Dolichyl phosphate D-mannose <=> GDP-mannose + Dolichyl phosphate. GDP-mannose + Dolichyl phosphate <=> GDP + Dolichyl phosphate D-mannose (R01009, EC 2.4.1.83). Catalysed by dolichol-phosphate mannosyltransferase: RE97_10120.
* D-Ribose <=> D-Ribose 5-phosphate. ATP + D-Ribose <=> ADP + D-Ribose 5-phosphate (R01051, EC 2.7.1.15). Catalysed by ribokinase: RE97_07835, RE97_17785.
* Butanal <=> Butanoyl-CoA. Butanal + CoA + NAD+ <=> Butanoyl-CoA + NADH + H+ (R01172, EC 1.2.1.10). Catalysed by acetaldehyde dehydrogenase: RE97_16575.
* Cob(I)alamin <=> Cobamide coenzyme. ATP + Cob(I)alamin <=> Triphosphate + Cobamide coenzyme (R01492, EC 2.5.1.17). Catalysed by cob(I)alamin adenosyltransferase: RE97_06795; cob(I)alamin adenosyltransferase: RE97_04360.
* Pyridoxal <=> Pyridoxine. Pyridoxine + NADP+ <=> Pyridoxal + NADPH + H+ (R01708, EC 1.1.1.65). Catalysed by pyridoxine 4-dehydrogenase: RE97_05440, RE97_20730.
* Pyridoxal <=> Pyridoxamine. Pyridoxamine + H2O + Oxygen <=> Pyridoxal + Ammonia + Hydrogen peroxide (R01710, EC 1.4.3.5). Catalysed by pyridoxamine 5'-phosphate oxidase: RE97_15060.
* Pyridoxal <=> Pyridoxine. Pyridoxine + Oxygen <=> Pyridoxal + Hydrogen peroxide (R01711, EC 1.4.3.5). Catalysed by pyridoxamine 5'-phosphate oxidase: RE97_15060.
* (R)-S-Lactoylglutathione <=> (R)-Lactate. (R)-S-Lactoylglutathione + H2O <=> Glutathione + (R)-Lactate (R01736, EC 3.1.2.6). Catalysed by hydroxyacylglutathione hydrolase: RE97_13930.
* O-Acetyl-L-homoserine <=> L-Homoserine. Acetyl-CoA + L-Homoserine <=> CoA + O-Acetyl-L-homoserine (R01776, EC 2.3.1.31). Catalysed by homoserine O-acetyltransferase/O-succinyltransferase: RE97_01530.
* O-Acetyl-L-homoserine <=> L-Homocysteine. O-Acetyl-L-homoserine + Thiosulfate + Thioredoxin + H+ <=> L-Homocysteine + Sulfite + Thioredoxin disulfide + Acetate (R02026). Catalysed by cystathionine gamma-synthase: RE97_14055.
* Imidazole-4-acetaldehyde <=> Imidazole-4-acetate. Imidazole-4-acetaldehyde + NAD+ + H2O <=> Imidazole-4-acetate + NADH + H+ (R04065, EC 1.2.1.3). Catalysed by aldehyde dehydrogenase (NAD+): RE97_00525, RE97_00985, RE97_01250, RE97_06110, RE97_07375, RE97_15420, RE97_16225.
* N-Methylhistamine <=> Methylimidazole acetaldehyde. N-Methylhistamine + H2O + Oxygen <=> Methylimidazole acetaldehyde + Ammonia + Hydrogen peroxide (R04674, EC 1.4.3.4). Catalysed by monoamine oxidase: RE97_02725.
* Nicotinamide-beta-riboside <=> Nicotinamide. Nicotinamide-beta-riboside + Orthophosphate <=> Nicotinamide + alpha-D-Ribose 1-phosphate (R02294, EC 2.4.2.1). Catalysed by purine-nucleoside phosphorylase: RE97_01680.
* Nicotinamide D-ribonucleotide <=> NAD+. NAD+ + H2O <=> AMP + Nicotinamide D-ribonucleotide (R00103, EC 3.6.1.22, 3.6.1.9). Catalysed by NAD+ diphosphatase: RE97_02350; nucleoside triphosphate diphosphatase: RE97_14270.
* Nicotinamide D-ribonucleotide <=> NAD+. ATP + Nicotinamide D-ribonucleotide <=> Diphosphate + NAD+ (R00137, EC 2.7.7.18). Catalysed by nicotinate-nucleotide adenylyltransferase: RE97_07870.
* Deoxycytidine <=> Deoxyuridine. Deoxycytidine + H2O <=> Deoxyuridine + Ammonia (R02485, EC 3.5.4.5). Catalysed by cytidine deaminase: RE97_01625.
* Deoxyuridine <=> Uracil. Deoxyuridine + Orthophosphate <=> Uracil + 2-Deoxy-D-ribose 1-phosphate (R02484, EC 2.4.2.4, 2.4.2.1). Catalysed by thymidine phosphorylase: RE97_01630; purine-nucleoside phosphorylase: RE97_01680.
* (R)-S-Lactoylglutathione <=> Methylglyoxal. (R)-S-Lactoylglutathione <=> Glutathione + Methylglyoxal (R02530, EC 4.4.1.5). Catalysed by lactoylglutathione lyase: RE97_00450, RE97_08980, RE97_17520.
* beta-D-Fructose 6-phosphate <=> alpha-D-Glucose 6-phosphate. alpha-D-Glucose 6-phosphate <=> beta-D-Fructose 6-phosphate (R02740, EC 5.3.1.9). Catalysed by glucose-6-phosphate isomerase: RE97_14765.
* 2-Deoxy-D-ribose 5-phosphate <=> D-Glyceraldehyde 3-phosphate. 2-Deoxy-D-ribose 5-phosphate <=> D-Glyceraldehyde 3-phosphate + Acetaldehyde (R01066, EC 4.1.2.4). Catalysed by deoxyribose-phosphate aldolase: RE97_20355.
* 2-Deoxy-D-ribose 5-phosphate <=> Deoxyribose. 2-Deoxy-D-ribose 5-phosphate + ADP <=> Deoxyribose + ATP (R02750, EC 2.7.1.15). Catalysed by ribokinase: RE97_07835, RE97_17785.
* 3-Oxoacyl-[acyl-carrier protein] <=> (3R)-3-Hydroxyacyl-[acyl-carrier protein]. (3R)-3-Hydroxyacyl-[acyl-carrier protein] + NADP+ <=> 3-Oxoacyl-[acyl-carrier protein] + NADPH + H+ (R02767, EC 1.1.1.100). Catalysed by 3-oxoacyl-[acyl-carrier protein] reductase: fabG, RE97_02200, RE97_07015, RE97_07090, RE97_10600, RE97_11775, RE97_11950, RE97_12290, RE97_15660, RE97_16695, RE97_21995.
* UDP-N-acetylmuramoyl-L-alanine <=> UDP-N-acetylmuramoyl-L-alanyl-D-glutamate. ATP + UDP-N-acetylmuramoyl-L-alanine + D-Glutamate <=> ADP + Orthophosphate + UDP-N-acetylmuramoyl-L-alanyl-D-glutamate (R02783, EC 6.3.2.9). Catalysed by UDP-N-acetylmuramoylalanine--D-glutamate ligase: murD (RE97_09630).
* UDP-N-acetylmuramoyl-L-alanyl-gamma-D-glutamyl-L-lysine <=> UDPMurNAc(oyl-L-Ala-D-gamma-Glu-L-Lys-D-Ala-D-Ala). ATP + UDP-N-acetylmuramoyl-L-alanyl-gamma-D-glutamyl-L-lysine + D-Alanyl-D-alanine <=> ADP + Orthophosphate + UDPMurNAc(oyl-L-Ala-D-gamma-Glu-L-Lys-D-Ala-D-Ala) (R04573, EC 6.3.2.10). Catalysed by UDP-N-acetylmuramoyl-tripeptide--D-alanyl-D-alanine ligase: RE97_09620.
* UDPMurNAc(oyl-L-Ala-D-gamma-Glu-L-Lys-D-Ala-D-Ala) <=> MurAc(oyl-L-Ala-D-gamma-Glu-L-Lys-D-Ala-D-Ala)-diphospho-undecaprenol. UDPMurNAc(oyl-L-Ala-D-gamma-Glu-L-Lys-D-Ala-D-Ala) + di-trans,poly-cis-Undecaprenyl phosphate <=> UMP + MurAc(oyl-L-Ala-D-gamma-Glu-L-Lys-D-Ala-D-Ala)-diphospho-undecaprenol (R05629, EC 2.7.8.13). Catalysed by phospho-N-acetylmuramoyl-pentapeptide-transferase: RE97_09625.
* MurAc(oyl-L-Ala-D-gamma-Glu-L-Lys-D-Ala-D-Ala)-diphospho-undecaprenol <=> Undecaprenyl-diphospho-N-acetylmuramoyl-(N-acetylglucosamine)-L-alanyl-gamma-D-glutamyl-L-lysyl-D-alanyl-D-alanine. MurAc(oyl-L-Ala-D-gamma-Glu-L-Lys-D-Ala-D-Ala)-diphospho-undecaprenol + UDP-N-acetyl-alpha-D-glucosamine <=> Undecaprenyl-diphospho-N-acetylmuramoyl-(N-acetylglucosamine)-L-alanyl-gamma-D-glutamyl-L-lysyl-D-alanyl-D-alanine + UDP (R05662, EC 2.4.1.227). Catalysed by UDP-N-acetylglucosamine--N-acetylmuramyl-(pentapeptide) pyrophosphoryl-undecaprenol N-acetylglucosamine transferase: RE97_09640.
* Undecaprenyl-diphospho-N-acetylmuramoyl-(N-acetylglucosamine)-L-alanyl-gamma-D-glutamyl-L-lysyl-D-alanyl-D-alanine <=> Undecaprenyl-diphospho-N-acetylmuramoyl-(N-acetylglucosamine)-L-alanyl-D-isoglutaminyl-L-lysyl-D-alanyl-D-alanine. ATP + Undecaprenyl-diphospho-N-acetylmuramoyl-(N-acetylglucosamine)-L-alanyl-gamma-D-glutamyl-L-lysyl-D-alanyl-D-alanine + Ammonia <=> ADP + Orthophosphate + Undecaprenyl-diphospho-N-acetylmuramoyl-(N-acetylglucosamine)-L-alanyl-D-isoglutaminyl-L-lysyl-D-alanyl-D-alanine (R05030, EC 6.3.5.13). Catalysed by lipid II isoglutaminyl synthase (glutamine-hydrolysing): RE97_17695; lipid II isoglutaminyl synthase (glutamine-hydrolysing): RE97_17700.
* XTP <=> Xanthosine 5'-phosphate. XTP + H2O <=> Xanthosine 5'-phosphate + Diphosphate (R02720, EC 3.6.1.66). Catalysed by XTP/dITP diphosphohydrolase: RE97_06950.
* 5-Hydroxyindoleacetaldehyde <=> Serotonin. Serotonin + H2O + Oxygen <=> 5-Hydroxyindoleacetaldehyde + Ammonia + Hydrogen peroxide (R02908, EC 1.4.3.4). Catalysed by monoamine oxidase: RE97_02725.
* Pantetheine <=> Pantetheine 4'-phosphate. ATP + Pantetheine <=> ADP + Pantetheine 4'-phosphate (R02971, EC 2.7.1.33). Catalysed by type I pantothenate kinase: RE97_05540; type III pantothenate kinase: RE97_16940.
* UDP-N-acetylmuramoyl-L-alanine <=> UDP-N-acetylmuramate. ATP + UDP-N-acetylmuramate + L-Alanine <=> ADP + Orthophosphate + UDP-N-acetylmuramoyl-L-alanine (R03193, EC 6.3.2.8). Catalysed by UDP-N-acetylmuramate--alanine ligase: RE97_09645.
* O-Acetyl-L-homoserine <=> L-Cystathionine. O-Acetyl-L-homoserine + L-Cysteine <=> L-Cystathionine + Acetate (R03217, EC 2.5.1.48). Catalysed by cystathionine gamma-synthase: RE97_14055.
* 4-Trimethylammoniobutanal <=> 4-Trimethylammoniobutanoate. 4-Trimethylammoniobutanal + NAD+ + H2O <=> 4-Trimethylammoniobutanoate + NADH + H+ (R03283, EC 1.2.1.3). Catalysed by aldehyde dehydrogenase (NAD+): RE97_00525, RE97_00985, RE97_01250, RE97_06110, RE97_07375, RE97_15420, RE97_16225.
* 2-Carboxy-2,5-dihydro-5-oxofuran-2-acetate <=> 3-Carboxy-cis,cis-muconate (R03307, EC 5.5.1.2). Catalysed by 3-carboxy-cis,cis-muconate cycloisomerase: RE97_05390.
* 3-Carboxy-cis,cis-muconate <=> 3,4-Dihydroxybenzoate. 3,4-Dihydroxybenzoate + Oxygen <=> 3-Carboxy-cis,cis-muconate (R01631, EC 1.13.11.3). Catalysed by protocatechuate 3,4-dioxygenase, alpha subunit: RE97_05385; protocatechuate 3,4-dioxygenase, beta subunit: RE97_05380.
* 3-(2,3-Dihydroxyphenyl)propanoate <=> 2-Hydroxy-6-oxonona-2,4-diene-1,9-dioate. 3-(2,3-Dihydroxyphenyl)propanoate + Oxygen <=> 2-Hydroxy-6-oxonona-2,4-diene-1,9-dioate (R04376, EC 1.13.11.16). Catalysed by 2,3-dihydroxyphenylpropionate 1,2-dioxygenase: mhpB.
* 2-Carboxy-2,5-dihydro-5-oxofuran-2-acetate <=> 2-Oxo-2,3-dihydrofuran-5-acetate. 2-Carboxy-2,5-dihydro-5-oxofuran-2-acetate <=> 2-Oxo-2,3-dihydrofuran-5-acetate + CO2 (R03470, EC 4.1.1.44). Catalysed by 4-carboxymuconolactone decarboxylase: RE97_03230, RE97_05075, RE97_08995, RE97_15475, RE97_16210.
* Cyanate <=> Carbamate. Cyanate + H+ + HCO3- <=> CO2 + Carbamate (R03546, EC 4.2.1.104). Catalysed by cyanate lyase: RE97_21010.
* Carbamate <=> Carbamoyl phosphate. ATP + Carbamate <=> ADP + Carbamoyl phosphate (R01395, EC 6.3.5.5). Catalysed by carbamoyl-phosphate synthase large subunit: carB; carbamoyl-phosphate synthase small subunit: RE97_13590.
* D-Allose 6-phosphate <=> D-Allulose 6-phosphate (R09030, EC 5.3.1.6). Catalysed by ribose 5-phosphate isomerase B: RE97_07660.
* L-Selenocysteine <=> L-Alanine + Hydrogen selenide. L-Selenocysteine + Reduced acceptor <=> Hydrogen selenide + L-Alanine + Acceptor (R03599, EC 4.4.1.16). Catalysed by cysteine desulfurase / selenocysteine lyase: RE97_08510, RE97_13240.
* Hydrogen selenide <=> Selenophosphoric acid. ATP + Hydrogen selenide + H2O <=> AMP + Selenophosphoric acid + Orthophosphate (R03595, EC 2.7.9.3). Catalysed by selenide, water dikinase: RE97_17430.
* Selenophosphoric acid <=> L-Selenocysteinyl-tRNA(Sec). L-Seryl-tRNA(Sec) + Selenophosphoric acid <=> L-Selenocysteinyl-tRNA(Sec) + Orthophosphate (R08219, EC 2.9.1.1). Catalysed by L-seryl-tRNA(Ser) seleniumtransferase: RE97_17440.
* Aminoacetone <=> Methylglyoxal. Aminoacetone + H2O + Oxygen <=> Methylglyoxal + Ammonia + Hydrogen peroxide (R02529, EC 1.4.3.4). Catalysed by monoamine oxidase: RE97_02725.
* Phylloquinone <=> Phylloquinol. Phylloquinone + NADH + H+ <=> Phylloquinol + NAD+ (R03816, EC 1.6.5.2). Catalysed by NAD(P)H dehydrogenase (quinone): RE97_03745.
* Glutaminyl-tRNA <=> L-Glutamyl-tRNA(Gln). Glutaminyl-tRNA + L-Glutamate + Orthophosphate + ADP <=> L-Glutamyl-tRNA(Gln) + L-Glutamine + ATP + H2O (R03905, EC 6.3.5.7). Catalysed by aspartyl-tRNA(Asn)/glutamyl-tRNA(Gln) amidotransferase subunit A: RE97_03695; aspartyl-tRNA(Asn)/glutamyl-tRNA(Gln) amidotransferase subunit B: RE97_03710; aspartyl-tRNA(Asn)/glutamyl-tRNA(Gln) amidotransferase subunit C: RE97_03690.
* 3-Hydroxyisovaleryl-CoA <=> 3-Methylcrotonyl-CoA. 3-Hydroxyisovaleryl-CoA <=> 3-Methylcrotonyl-CoA + H2O (R04137, EC 4.2.1.17). Catalysed by enoyl-CoA hydratase: RE97_03470, RE97_07540, RE97_13200, RE97_14095; 3-hydroxyacyl-CoA dehydrogenase / enoyl-CoA hydratase / 3-hydroxybutyryl-CoA epimerase: RE97_10560, RE97_15245.
* (2S,3S)-3-Hydroxy-2-methylbutanoyl-CoA <=> 2-Methylacetoacetyl-CoA. (2S,3S)-3-Hydroxy-2-methylbutanoyl-CoA + NAD+ <=> 2-Methylacetoacetyl-CoA + NADH + H+ (R04203, EC 1.1.1.35). Catalysed by 3-hydroxyacyl-CoA dehydrogenase / enoyl-CoA hydratase / 3-hydroxybutyryl-CoA epimerase: RE97_10560, RE97_15245.
* (2S,3S)-3-Hydroxy-2-methylbutanoyl-CoA <=> 2-Methylbut-2-enoyl-CoA. (2S,3S)-3-Hydroxy-2-methylbutanoyl-CoA <=> 2-Methylbut-2-enoyl-CoA + H2O (R04204, EC 4.2.1.17). Catalysed by enoyl-CoA hydratase: RE97_03470, RE97_07540, RE97_13200, RE97_14095; 3-hydroxyacyl-CoA dehydrogenase / enoyl-CoA hydratase / 3-hydroxybutyryl-CoA epimerase: RE97_10560, RE97_15245.
* 2-Methylbut-2-enoyl-CoA <=> (S)-2-Methylbutanoyl-CoA. (S)-2-Methylbutanoyl-CoA + Acceptor <=> 2-Methylbut-2-enoyl-CoA + Reduced acceptor (R03172, EC 1.3.8.5, 1.3.8.7). Catalysed by acyl-CoA dehydrogenase: RE97_00490, RE97_00965, RE97_01120, RE97_02900, RE97_02935, RE97_03300, RE97_10570, RE97_14655, RE97_15590, RE97_17950, RE97_18535, RE97_19120; short-chain 2-methylacyl-CoA dehydrogenase: RE97_07510.
* 3-(3-Hydroxyphenyl)propanoic acid <=> 3-(2,3-Dihydroxyphenyl)propanoate. 3-(3-Hydroxyphenyl)propanoic acid + Oxygen + NADH + H+ <=> 3-(2,3-Dihydroxyphenyl)propanoate + H2O + NAD+ (R06786, EC 1.14.13.127). Catalysed by 3-(3-hydroxy-phenyl)propionate hydroxylase: RE97_15740.
* Phenylpropanoate <=> cis-3-(Carboxy-ethyl)-3,5-cyclo-hexadiene-1,2-diol. Phenylpropanoate + Oxygen + NADH + H+ <=> cis-3-(Carboxy-ethyl)-3,5-cyclo-hexadiene-1,2-diol + NAD+ (R06782, EC 1.14.12.19). Catalysed by 3-phenylpropionate/trans-cinnamate dioxygenase ferredoxin reductase component: RE97_11250.
* 5-Hydroxyindoleacetaldehyde <=> 5-Hydroxyindoleacetate. 5-Hydroxyindoleacetaldehyde + NAD+ + H2O <=> 5-Hydroxyindoleacetate + H+ + NADH (R04903, EC 1.2.1.3). Catalysed by aldehyde dehydrogenase (NAD+): RE97_00525, RE97_00985, RE97_01250, RE97_06110, RE97_07375, RE97_15420, RE97_16225.
* 5-Hydroxykynurenamine <=> 4,6-Dihydroxyquinoline. 5-Hydroxykynurenamine + H2O + Oxygen <=> 4,6-Dihydroxyquinoline + Ammonia + Hydrogen peroxide + H2O (R04908, EC 1.4.3.4). Catalysed by monoamine oxidase: RE97_02725.
* Se-Methyl-L-selenocysteine <=> Methaneselenol. Se-Methyl-L-selenocysteine + H2O <=> Pyruvate + Ammonia + Methaneselenol (R09366, EC 4.4.1.1). Catalysed by cystathionine gamma-lyase: RE97_03655.
* L-Selenocysteine <=> L-Selenocystathionine. O-Phosphorylhomoserine + L-Selenocysteine <=> L-Selenocystathionine + Orthophosphate (R04944, EC 2.5.1.48). Catalysed by cystathionine gamma-synthase: RE97_14055.
* L-Selenocystathionine <=> Selenohomocysteine. L-Selenocystathionine + H2O <=> Selenohomocysteine + Ammonia + Pyruvate (R04941, EC 4.4.1.13). Catalysed by cysteine-S-conjugate beta-lyase: RE97_08850.
* Selenohomocysteine <=> L-Selenomethionine. Selenohomocysteine + 5-Methyltetrahydropteroyltri-L-glutamate <=> L-Selenomethionine + Tetrahydropteroyltri-L-glutamate (R09365, EC 2.1.1.13, 2.1.1.14). Catalysed by 5-methyltetrahydrofolate--homocysteine methyltransferase: RE97_09835; 5-methyltetrahydropteroyltriglutamate--homocysteine methyltransferase: RE97_05740.
* L-Selenomethionine <=> Methaneselenol. L-Selenomethionine + H2O <=> Methaneselenol + Ammonia + 2-Oxobutanoate (R04770, EC 4.4.1.1). Catalysed by cystathionine gamma-lyase: RE97_03655.
* L-Selenomethionine <=> Selenomethionyl-tRNA(Met). ATP + L-Selenomethionine + tRNA(Met) <=> AMP + Diphosphate + Selenomethionyl-tRNA(Met) (R04773, EC 6.1.1.10). Catalysed by methionyl-tRNA synthetase: RE97_14355.
* L-Selenocysteine <=> L-Selenocystathionine. O-Succinyl-L-homoserine + L-Selenocysteine <=> L-Selenocystathionine + Succinate (R04946, EC 2.5.1.48). Catalysed by cystathionine gamma-synthase: RE97_14055.
* trans-3-Chloroacrylic acid <=> trans-3-Chloroallyl aldehyde. trans-3-Chloroallyl aldehyde + H2O <=> trans-3-Chloroacrylic acid + 2 H+ (R05237, EC 1.2.1.3). Catalysed by aldehyde dehydrogenase (NAD+): RE97_00525, RE97_00985, RE97_01250, RE97_06110, RE97_07375, RE97_15420, RE97_16225.
* trans-3-Chloroallyl aldehyde <=> trans-3-Chloro-2-propene-1-ol. trans-3-Chloro-2-propene-1-ol + NAD+ <=> trans-3-Chloroallyl aldehyde + NADH + H+ (R05233, EC 1.1.1.1). Catalysed by S-(hydroxymethyl)glutathione dehydrogenase / alcohol dehydrogenase: RE97_16260; alcohol dehydrogenase, propanol-preferring: RE97_11290.
* trans-3-Chloro-2-propene-1-ol <=> trans-1,3-Dichloropropene. trans-1,3-Dichloropropene + H2O <=> trans-3-Chloro-2-propene-1-ol + Hydrochloric acid (R05367, EC 3.8.1.5). Catalysed by haloalkane dehalogenase: RE97_08840, RE97_17545.
* cis-3-Chloroacrylic acid <=> cis-3-Chloroallyl aldehyde. cis-3-Chloroallyl aldehyde + H2O <=> cis-3-Chloroacrylic acid + 2 H+ (R05238, EC 1.2.1.3). Catalysed by aldehyde dehydrogenase (NAD+): RE97_00525, RE97_00985, RE97_01250, RE97_06110, RE97_07375, RE97_15420, RE97_16225.
* cis-3-Chloroallyl aldehyde <=> cis-3-Chloro-2-propene-1-ol. cis-3-Chloro-2-propene-1-ol + NAD+ <=> cis-3-Chloroallyl aldehyde + NADH + H+ (R05234, EC 1.1.1.1). Catalysed by S-(hydroxymethyl)glutathione dehydrogenase / alcohol dehydrogenase: RE97_16260; alcohol dehydrogenase, propanol-preferring: RE97_11290.
* cis-3-Chloro-2-propene-1-ol <=> cis-1,3-Dichloropropene. cis-1,3-Dichloropropene + H2O <=> cis-3-Chloro-2-propene-1-ol + Hydrochloric acid (R05368, EC 3.8.1.5). Catalysed by haloalkane dehalogenase: RE97_08840, RE97_17545.
* Chloroacetic acid <=> Chloroacetaldehyde. Chloroacetaldehyde + NAD+ + H2O <=> Chloroacetic acid + NADH + H+ (R05286, EC 1.2.1.3). Catalysed by aldehyde dehydrogenase (NAD+): RE97_00525, RE97_00985, RE97_01250, RE97_06110, RE97_07375, RE97_15420, RE97_16225.
* 2-Chloroethanol <=> 1,2-Dichloroethane. 1,2-Dichloroethane + H2O <=> 2-Chloroethanol + Hydrochloric acid (R05284, EC 3.8.1.5). Catalysed by haloalkane dehalogenase: RE97_08840, RE97_17545.
* Chloroacetic acid <=> Glycolate. Chloroacetic acid + H2O <=> Glycolate + Hydrochloric acid (R05287, EC 3.8.1.2). Catalysed by 2-haloacid dehalogenase: RE97_10490.
* Adipyl-CoA <=> 5-Carboxy-2-pentenoyl-CoA. Adipyl-CoA + FAD <=> 5-Carboxy-2-pentenoyl-CoA + FADH2 (R06943, EC 1.3.99.-). Catalysed by acyl-CoA dehydrogenase: RE97_07010.
* cis-2-Chloro-4-carboxymethylenebut-2-en-1,4-olide <=> 2-Chloromaleylacetate. cis-2-Chloro-4-carboxymethylenebut-2-en-1,4-olide + H2O <=> 2-Chloromaleylacetate (R05511, EC 3.1.1.45). Catalysed by carboxymethylenebutenolidase: RE97_04610, RE97_10100.
* Biuret <=> Urea-1-carboxylate. Biuret + H2O <=> Urea-1-carboxylate + Ammonia (R05563, EC 3.5.1.84). Catalysed by biuret amidohydrolase: RE97_07165.
* Cobalt-precorrin 3 <=> Cobalt-precorrin 4. Cobalt-precorrin 3 + S-Adenosyl-L-methionine <=> Cobalt-precorrin 4 + S-Adenosyl-L-homocysteine (R05809, EC 2.1.1.131). Catalysed by precorrin-2 C20-methyltransferase / precorrin-3B C17-methyltransferase: RE97_10055.
* 4'-Hydroxyacetophenone <=> 4-Hydroxyphenyl acetate. 4'-Hydroxyacetophenone + NADPH + H+ + Oxygen <=> 4-Hydroxyphenyl acetate + NADP+ + H2O (R06892, EC 1.14.13.84). Catalysed by 4-hydroxyacetophenone monooxygenase: RE97_11050.
* 4-Fluoromuconolactone <=> 2-Maleylacetate. 4-Fluoromuconolactone + H2O <=> 2-Maleylacetate + Hydrofluoric acid (R08121, EC 3.1.1.45). Catalysed by carboxymethylenebutenolidase: RE97_04610, RE97_10100.
* Linamarin <=> Acetone cyanohydrin. Linamarin + H2O <=> Acetone cyanohydrin + beta-D-Glucose (R10040, EC 3.2.1.21). Catalysed by beta-glucosidase: RE97_00695.
* (S)-2-Aminobutanoate <=> 2-Oxobutanoate. (S)-2-Aminobutanoate + 2-Oxoglutarate <=> 2-Oxobutanoate + L-Glutamate (R10991, EC 2.6.1.42). Catalysed by branched-chain amino acid aminotransferase: RE97_09385.
* (S)-2-Aminobutanoate <=> gamma-L-Glutamyl-L-2-aminobutyrate. ATP + L-Glutamate + (S)-2-Aminobutanoate <=> ADP + Orthophosphate + gamma-L-Glutamyl-L-2-aminobutyrate (R10993, EC 6.3.2.2). Catalysed by glutamate---cysteine ligase: RE97_17745.
* Triacylated phosphatidyl-myo-inositol tetramannoside <=> Triacylated phosphatidyl-myo-inositol pentamannoside. beta-D-Mannosylphosphodecaprenol + Triacylated phosphatidyl-myo-inositol tetramannoside <=> Decaprenol phosphate + Triacylated phosphatidyl-myo-inositol pentamannoside (R11997, EC 2.4.1.-). Catalysed by alpha-1,2-mannosyltransferase: pimE (RE97_05910).
* Bilirubin <=> Biliverdin. Bilirubin + Oxidised coenzyme F420-(gamma-Glu)n <=> Biliverdin + Reduced coenzyme F420-(gamma-Glu)n (R12481, EC 1.3.98.-). Catalysed by F420H(2)-dependent biliverdin reductase: RE97_10020.
* Daidzin <=> Daidzein. Daidzin + H2O <=> Daidzein + beta-D-Glucose (R13051, EC 3.2.1.21). Catalysed by beta-glucosidase: RE97_00695.
* 1,3,4,6-Tetrachloro-1,4-cyclohexadiene + H2O <=> 2,4,5-Trichloro-2,5-cyclohexadiene-1-ol + Hydrochloric acid (R05369, EC 3.8.1.5). Catalysed by haloalkane dehalogenase: RE97_08840, RE97_17545.
* 2,4,5-Trichloro-2,5-cyclohexadiene-1-ol + H2O <=> 2,5-Dichloro-2,5-cyclohexadiene-1,4-diol + Hydrochloric acid (R05370, EC 3.8.1.5). Catalysed by haloalkane dehalogenase: RE97_08840, RE97_17545.

[Other genes on the map]
* RE97_05195: hypothetical protein [K00405]
* RE97_05515: steroid delta-isomerase [K01822; EC 5.3.3.1]
* RE97_06645: steroid delta-isomerase [K01822; EC 5.3.3.1]
* RE97_16265: steroid delta-isomerase [K01822; EC 5.3.3.1]
* RE97_16530: ketosteroid isomerase [K01822; EC 5.3.3.1]
* RE97_06750: ATP synthase F0F1 subunit A [K02108]
* RE97_06760: ATP synthase F0F1 subunit B [K02109]
* RE97_06765: ATP F0F1 synthase subunit delta [K02109, K02113]
* RE97_06755: ATP F0F1 synthase subunit C [K02110]
* RE97_06770: ATP synthase F0F1 subunit alpha [K02111; EC 7.1.2.2, 7.2.2.1]
* RE97_06780: ATP F0F1 synthase subunit beta [K02112; EC 7.1.2.2, 7.2.2.1]
* RE97_06785: ATP synthase F0F1 subunit epsilon [K02114]
* RE97_06775: ATP synthase F0F1 subunit gamma [K02115]
* RE97_03450: cytochrome C oxidase subunit 1 [K02274; EC 7.1.1.9]
* RE97_09435: cytochrome C oxidase subunit II [K02275; EC 7.1.1.9]
* RE97_09475: cytochrome B [K02276; EC 7.1.1.9]
* RE97_15815: (2Fe-2S)-binding protein [K02639]
* RE97_14455: polymerase [K02847; EC 2.4.99.26]
* RE97_09610: cell division protein FtsI [K03587; EC 3.4.16.4]
* RE97_02520: NADH dehydrogenase [K03885; EC 1.6.5.9]
* RE97_11340: NADH dehydrogenase [K03885; EC 1.6.5.9]
* RE97_14485: pyridine nucleotide-disulfide oxidoreductase [K03885; EC 1.6.5.9]
* RE97_19865: NADH dehydrogenase [K03885; EC 1.6.5.9]
* RE97_09470: cytochrome C [K03889; EC 7.1.1.8]
* RE97_09465: menaquinol-cytochrome C reductase [K03890; EC 7.1.1.8]
* RE97_09460: menaquinol-cytochrome C reductase [K03891; EC 7.1.1.8]
* RE97_19195: penicillin-binding protein [K05364]
* RE97_01580: D-alanyl-D-alanine carboxypeptidase [K07258; EC 3.4.16.4]
* RE97_04045: D-alanyl-D-alanine carboxypeptidase [K07258; EC 3.4.16.4]
* RE97_17060: D-alanyl-D-alanine carboxypeptidase [K07259; EC 3.4.16.4, 3.4.21.-]
* RE97_18120: arabinofuranosyltransferase [K13686; EC 2.4.2.46]
* RE97_18215: membrane protein [K13687; EC 2.4.2.-]
* RE97_12485: membrane protein [K14340; EC 2.4.1.-]
* RE97_19505: membrane protein [K14340; EC 2.4.1.-]
* RE97_01665: acid phosphatase [K21302; EC 3.1.3.64]
* RE97_01085: fatty acid desaturase [K22769; EC 1.14.19.-]
* RE97_02115: stearoyl-CoA 9-desaturase [K22769; EC 1.14.19.-]
* RE97_01090: ferredoxin reductase [K22770]
* RE97_02110: stearoyl-CoA 9-desaturase [K22770]
* RE97_09440: cytochrome C oxidase subunit IV [K27109; EC 7.1.1.9]
* RE97_01925: cell wall biosynthesis protein [K27775]

[Modules complete in this genome]
* Valine/isoleucine biosynthesis, pyruvate => valine / 2-oxobutanoate => isoleucine (M00019)
* Serine biosynthesis, glycerate-3P => serine (M00020)
* Cysteine biosynthesis, serine => cysteine (M00021)
* GABA (gamma-Aminobutyrate) shunt (M00027)
* C10-C20 isoprenoid biosynthesis, bacteria (M00364)
* C10-C20 isoprenoid biosynthesis, archaea (M00365)
* Histidine biosynthesis, PRPP => histidine (M00026)
* Ornithine biosynthesis, glutamate => ornithine (M00028)
* De novo purine biosynthesis, PRPP + glutamine => IMP (M00048)
* Adenine ribonucleotide biosynthesis, IMP => ADP,ATP (M00049)
* Guanine ribonucleotide biosynthesis, IMP => GDP,GTP (M00050)
* Pyrimidine ribonucleotide biosynthesis, UMP => UDP/UTP,CDP/CTP (M00052)
* Deoxyribonucleotide biosynthesis, ADP/GDP/CDP/UDP => dATP/dGTP/dCTP/dUTP (M00053)
* beta-Oxidation, acyl-CoA synthesis (M00086)
* Cysteine biosynthesis, homocysteine + serine => cysteine (M00338)
* NADH:quinone oxidoreductase, prokaryotes (M00144)
* Succinate dehydrogenase, prokaryotes (M00149)
* Citrate cycle, first carbon oxidation, oxaloacetate => 2-oxoglutarate (M00010)
* Citrate cycle, second carbon oxidation, 2-oxoglutarate => oxaloacetate (M00011)
* Glyoxylate cycle (M00012)
* Glycolysis, core module involving three-carbon compounds (M00002)
* Gluconeogenesis, oxaloacetate => fructose-6P (M00003)
* Pentose phosphate pathway (Pentose phosphate cycle) (M00004)
* PRPP biosynthesis, ribose-5P => PRPP (M00005)
* Pentose phosphate pathway, oxidative phase, glucose-6P => ribulose-5P (M00006)
* Glycolysis (Embden-Meyerhof pathway), glucose => pyruvate (M00001)
* Pantothenate biosynthesis, valine/L-aspartate => pantothenate (M00119)
* Pentose phosphate pathway, non-oxidative phase, fructose-6P => ribose-5P (M00007)
* Citrate cycle (TCA cycle, Krebs cycle) (M00009)
* Proline biosynthesis, glutamate => proline (M00015)
* Lysine biosynthesis, succinyl-DAP pathway, aspartate => lysine (M00016)
* Methionine biosynthesis, aspartate => homoserine => methionine (M00017)
* Threonine biosynthesis, aspartate => homoserine => threonine (M00018)
* Coenzyme A biosynthesis, pantothenate => CoA (M00120)
* Biotin biosynthesis, pimeloyl-ACP/CoA => biotin (M00123)
* Lycopene biosynthesis, geranylgeranyl-PP => lycopene (M00097)
* Propanoyl-CoA metabolism, propanoyl-CoA => succinyl-CoA (M00741)
* Assimilatory sulfate reduction, sulfate => H2S (M00176)
* Trans-cinnamate degradation, trans-cinnamate => acetyl-CoA (M00545)
* Cytochrome bc1 complex respiratory unit (M00151)
* Cytochrome c oxidase, prokaryotes (M00155)
* UDP-Glc biosynthesis, Glc => UDP-Glc (M00549)
* Glycine cleavage system (M00621)
* Galactose degradation, Leloir pathway, galactose => alpha-D-glucose-1P (M00632)
* UDP-Gal biosynthesis, Gal => UDP-Gal (M00554)
* Isoleucine biosynthesis, threonine => 2-oxobutanoate => isoleucine (M00570)
* F-type ATPase, prokaryotes and chloroplasts (M00157)
* Phosphate acetyltransferase-acetate kinase pathway, acetyl-CoA => acetate (M00579)
* Leucine biosynthesis, 2-oxoisovalerate => 2-oxoisocaproate (M00432)
* Fatty acid biosynthesis, initiation (M00082)
* Fatty acid biosynthesis, elongation (M00083)
* CAM (Crassulacean acid metabolism), dark (M00168)
* Pyruvate oxidation, pyruvate => acetyl-CoA (M00307)
* beta-Oxidation (M00087)
* Phosphatidylethanolamine (PE) biosynthesis, PA => PS => PE (M00093)
* Arginine biosynthesis, ornithine => arginine (M00844)
* Siroheme biosynthesis, glutamyl-tRNA => siroheme (M00846)
* dTDP-L-Rha biosynthesis, Glc-1P => dTDP-L-Rha (M00793)
* Glycogen biosynthesis, glucose-1P => glycogen/starch (M00854)
* Lipoic acid biosynthesis, plants and bacteria, octanoyl-ACP => dihydrolipoyl-E2/H (M00881)
* Pyrimidine deoxyribonucleotide biosynthesis, UDP => dTTP (M00938)
* Proline degradation, proline => glutamate (M00970)
* Proline metabolism (M00972)
* UDP-GlcNAc biosynthesis, prokaryotes, Fru-6P => UDP-GlcNAc (M00909)
* Pyridoxal phosphate biosynthesis, R5P + glyceraldehyde-3P + glutamine => pyridoxal-P (M00916)
* UDP-MurNAc biosynthesis, Fru-6P => UDP-MurNAc (M00995)
* GDP-L-Fuc biosynthesis, GDP-Man => GDP-L-Fuc (M01016)
* UDP-GlcA/GalA biosynthesis, UDP-Glc => UDP-GlcA => UDP-GalA (M00999)
* Ergothioneine biosynthesis, bacteria, histidine => ergothioneine (M01062)
* Ornithine-ammonia cycle (M00978)
* Galactofuranan biosynthesis, decaprenyl phosphate + UDP-GlcNAc (+ dTDP-Rha/UDP-Galf) => GL-5 (M00888)
* Mycolic acid biosynthesis, meromycolic acid + alpha-carboxyacyl-CoA + trehalose => TMM => TDM/mAGP/GMM (M00887)
* UDP-Galf biosynthesis, UDP-Glc => UDP-Galf (M01004)
* Meromycolic acid biosynthesis, initiation and elongation FAS II (KasA) (M00885)
* Methylcitrate cycle (M00982)
* GDP-Man biosynthesis, Fru-6P => GDP-Man (M01000)
* Meromycolic acid biosynthesis, initiation and elongation FAS II (KasA and KasB) (M00886)
